One subsystem of YL45 (AGStecher/OMM12-Resource), a genome-scale metabolic model of Turicimonas muris: 4 reactions and 1 gene.

reaction | equation | compartment | EC | gene rule | PMID
Uroporphyrinogen-III carboxy-lyase | 4 H+ + UroporphyrinogenIII → 4 CO2 + CoproporphyrinogenIII | cytosol | 4.1.1.37 | QQQ95693_1 | -
Coproporphyrinogen:oxygen oxidoreductase(decarboxylating) | 2 H+ + O2 + CoproporphyrinogenIII → 2 H2O + 2 CO2 + ProtoporphyrinogenIX | cytosol | 1.3.3.3 | - | -
coproporphyrinogen oxidase | 2 H+ + 2 O2 + CoproporphyrinogenIII → 2 CO2 + 2 H2O2 + ProtoporphyrinogenIX | cytosol | 1.3.3.3 | - | -
Uroporphyrinogen I carboxy-lyase | 4 H+ + UroporphyrinogenI → 4 CO2 + CoproporphyrinogenI | cytosol | 4.1.1.37 | QQQ95693_1 | -

Subsystem: heme b biosynthesis I (aerobic)